One subsystem of Bordetella_SEED_model (cristalzucsd/Achromobacter_xylosoxidans), a genome-scale metabolic model of Achromobacter: 6 reactions and 10 genes.
The model file names no subsystems; reactions are grouped by the subsystem or pathway that their identifiers have in BiGG, VMH, KEGG or MetaCyc, so a group may be only a fragment of its pathway.

1. 3 Sulfo L alanine carboxy lyase taurine forming, EC 4.1.1.-, 4.1.1.15, 4.1.1.29
   H+ + L-Cysteate <=> CO2 + Taurine  (cytosol_0)
   Genes: fig or 222.273.peg.5390
   Note: PROTEIN_ASSOCIATION:fig|222.273.peg.5390

2. L arginine taurine amidinotransferase, EC 2.1.4.1
   Taurine + L-Arginine <=> Ornithine + Taurocyamine  (cytosol_0)
   Genes: fig or 222.273.peg.2960 or fig or 222.273.peg.4787
   Note: PROTEIN_ASSOCIATION:(fig|222.273.peg.2960 or fig|222.273.peg.4787)

3. Taurine 2 oxoglutarate O2 oxidoreductase sulfite forming, EC 1.14.11.17
   2-Oxoglutarate + O2 + Taurine => CO2 + Succinate + Sulfite + Aminoacetaldehyde  (cytosol_0)
   Genes: fig or 222.273.peg.6079
   Note: PROTEIN_ASSOCIATION:fig|222.273.peg.6079

4. acetyl phosphate sulfite S acetyltransferase acyl phosphate hydrolysing 2 oxoethyl forming, EC 2.3.3.15
   Phosphate + Sulfoacetaldehyde <=> Acetylphosphate + Sulfite  (cytosol_0)
   Genes: fig or 222.273.peg.1477
   Note: PROTEIN_ASSOCIATION:fig|222.273.peg.1477

5. ATP acetate phosphotransferase, EC 2.7.2.1, 2.7.2.15
   ATP + Acetate <=> ADP + Acetylphosphate  (cytosol_0)
   Genes: fig or 222.273.peg.4907 or fig or 222.273.peg.4908
   Note: PROTEIN_ASSOCIATION:(fig|222.273.peg.4907 or fig|222.273.peg.4908)

6. acetyl CoA phosphate acetyltransferase, EC 2.3.1.8
   Phosphate + Acetyl-CoA <=> CoA + Acetylphosphate  (cytosol_0)
   Genes: fig or 222.273.peg.4906 or fig or 222.273.peg.2725
   Note: PROTEIN_ASSOCIATION:(fig|222.273.peg.4906 or fig|222.273.peg.2725)

Subsystem: Taurine and hypotaurine metabolism